Butanoate metabolism in Streptococcus gallolyticus subsp gallolyticus TX20005
Subsystem of AGORA2 Streptococcus gallolyticus subsp gallolyticus TX20005, a genome-scale metabolic model of Streptococcus gallolyticus subsp gallolyticus TX20005, version 2.01. It holds 4 reactions and 8 genes.

reaction | equation | compartment | EC | gene rule | PMID
acetolactate decarboxylase | (S)-2-Acetolactate + H+ → (R)-Acetoin + CO2 | cytosol | 4.1.1.5 | budA or HMPREF9352_RS04135 | -
acetoin dehydrogenase complex | (R)-Acetoin + CoA + NAD+ ⇌ Acetaldehyde + Acetyl-CoA + H+ + NADH | cytosol | 2.3.1.190 | HMPREF9352_RS04280 and HMPREF9352_RS04275 and HMPREF9352_RS04270 and HMPREF9352_RS04265 | -
R R butanediol dehydrogenase | R R 2 3 Butanediol + NAD+ ⇌ (R)-Acetoin + H+ + NADH | cytosol | 1.1.1.4 | HMPREF9352_RS02125 | -
succinate-semialdehyde dehydrogenase (NAD), reversible | H2O + NAD+ + Succinic semialdehyde ⇌ 2 H+ + NADH + Succinate | cytosol | 1.2.1.16, 1.2.1.24 | HMPREF9352_RS04560 | -

Genes: budA, HMPREF9352_RS04135, HMPREF9352_RS04280, HMPREF9352_RS04275, HMPREF9352_RS04270, HMPREF9352_RS04265, HMPREF9352_RS02125, HMPREF9352_RS04560